A KEGG organism pathway
Organism: Xanthomonas euvesicatoria pv. vesicatoria (Prokaryotes > Bacteria > other Gammaproteobacteria > Xanthomonas) (part 2 of 2)
Genes are placed on KEGG's reference pathway by orthology. The organism may not use every step.

[Reaction sequence 14 (genes listed for only part of it)]
Step 1: Malonyl-[acyl-carrier protein] => Malonyl-[acp] methyl ester. S-Adenosyl-L-methionine + Malonyl-[acyl-carrier protein] <=> S-Adenosyl-L-homocysteine + Malonyl-[acp] methyl ester (R09543, EC 2.1.1.197). Catalysed by malonyl-CoA O-methyltransferase: bioC (XCV0398), XCV1731.
Step 2: Malonyl-[acp] methyl ester => 3-Ketoglutaryl-[acp] methyl ester. Malonyl-[acp] methyl ester + Malonyl-[acyl-carrier protein] <=> 3-Ketoglutaryl-[acp] methyl ester + CO2 + Acyl-carrier protein (R10115, EC 2.3.1.179, 2.3.1.41). Catalysed by 3-oxoacyl-[acyl-carrier-protein] synthase I: fabB (XCV3742), fabF (XCV4172); 3-oxoacyl-[acyl-carrier-protein] synthase II: fabF (XCV4172), fabF (XCV1148).
Step 3: 3-Ketoglutaryl-[acp] methyl ester => 3-Hydroxyglutaryl-[acp] methyl ester. 3-Ketoglutaryl-[acp] methyl ester + NADPH + H+ <=> 3-Hydroxyglutaryl-[acp] methyl ester + NADP+ (R10116, EC 1.1.1.100). Catalysed by 3-oxoacyl-[acyl-carrier protein] reductase: XCV0060, XCV0399, fabG (XCV1146), fabG (XCV4178).
Step 4: 3-Hydroxyglutaryl-[acp] methyl ester => Enoylglutaryl-[acp] methyl ester. 3-Hydroxyglutaryl-[acp] methyl ester <=> Enoylglutaryl-[acp] methyl ester + H2O (R10117, EC 4.2.1.59). Catalysed by 3-hydroxyacyl-[acyl-carrier-protein] dehydratase: fabZ (XCV1467).
Step 5: Enoylglutaryl-[acp] methyl ester => Glutaryl-[acp] methyl ester. Reaction R10118. No gene is listed for this step.
Step 6: Glutaryl-[acp] methyl ester => 3-Ketopimeloyl-[acp] methyl ester. Glutaryl-[acp] methyl ester + Malonyl-[acyl-carrier protein] <=> 3-Ketopimeloyl-[acp] methyl ester + CO2 + Acyl-carrier protein (R10119, EC 2.3.1.179, 2.3.1.41). Catalysed by 3-oxoacyl-[acyl-carrier-protein] synthase I: fabB, fabF; 3-oxoacyl-[acyl-carrier-protein] synthase II: fabF.
Step 7: 3-Ketopimeloyl-[acp] methyl ester => 3-Hydroxypimeloyl-[acp] methyl ester. 3-Ketopimeloyl-[acp] methyl ester + NADPH + H+ <=> 3-Hydroxypimeloyl-[acp] methyl ester + NADP+ (R10120, EC 1.1.1.100). Catalysed by 3-oxoacyl-[acyl-carrier protein] reductase: XCV0060, XCV0399, fabG.
Step 8: 3-Hydroxypimeloyl-[acp] methyl ester => Enoylpimeloyl-[acp] methyl ester. 3-Hydroxypimeloyl-[acp] methyl ester <=> Enoylpimeloyl-[acp] methyl ester + H2O (R10121, EC 4.2.1.59). Catalysed by 3-hydroxyacyl-[acyl-carrier-protein] dehydratase: fabZ.
Step 9: Enoylpimeloyl-[acp] methyl ester => Pimeloyl-[acyl-carrier protein] methyl ester. Reaction R10122. No gene is listed for this step.
Step 10: Pimeloyl-[acyl-carrier protein] methyl ester => Pimeloyl-[acyl-carrier protein]. Pimeloyl-[acyl-carrier protein] methyl ester + H2O <=> Pimeloyl-[acyl-carrier protein] + Methanol (R09725, EC 3.1.1.85). Catalysed by pimeloyl-[acyl-carrier protein] methyl ester esterase: bioH (XCV0400).

[Reaction sequence 15 (genes listed for only part of it)]
Step 1: Chorismate <=> 4-Hydroxybenzoate. 4-Hydroxybenzoate + Pyruvate <=> Chorismate (R01302, EC 4.1.3.40). Catalysed by chorismate lyase / 3-hydroxybenzoate synthase: XCV4191.
Step 2: 4-Hydroxybenzoate + all-trans-Polyprenyl diphosphate => 4-Hydroxy-3-polyprenylbenzoate. all-trans-Polyprenyl diphosphate + 4-Hydroxybenzoate <=> 4-Hydroxy-3-polyprenylbenzoate + Diphosphate (R05000, EC 2.5.1.39). Catalysed by 4-hydroxybenzoate polyprenyltransferase: ubiA (XCV0405).
Step 3: 4-Hydroxy-3-polyprenylbenzoate => 2-Polyprenylphenol. Reaction R04985. No gene is listed for this step.
Step 4: 2-Polyprenylphenol => 2-Polyprenyl-6-hydroxyphenol. Reaction R08768. No gene is listed for this step.
Step 5: 2-Polyprenyl-6-hydroxyphenol => 2-Polyprenyl-6-methoxyphenol. 2-Polyprenyl-6-hydroxyphenol + S-Adenosyl-L-methionine <=> 2-Polyprenyl-6-methoxyphenol + S-Adenosyl-L-homocysteine (R08769, EC 2.1.1.222). Catalysed by 2-polyprenyl-6-hydroxyphenyl methylase / 3-demethylubiquinone-9 3-methyltransferase: ubiG (XCV2574).
Step 6: 2-Polyprenyl-6-methoxyphenol => 2-Methoxy-6-all-trans-polyprenyl-1,4-benzoquinol. 2-Polyprenyl-6-methoxyphenol + Oxygen <=> 2-Methoxy-6-all-trans-polyprenyl-1,4-benzoquinol + H2O (R12658, EC 1.14.13.-). Catalysed by 2-octaprenyl-6-methoxyphenol hydroxylase: ubiH (XCV0907).
Step 7: 2-Methoxy-6-all-trans-polyprenyl-1,4-benzoquinol => 5-Methoxy-2-methyl-3-(all-trans-polyprenyl)benzene-1,4-diol. S-Adenosyl-L-methionine + 2-Methoxy-6-all-trans-polyprenyl-1,4-benzoquinol <=> S-Adenosyl-L-homocysteine + 5-Methoxy-2-methyl-3-(all-trans-polyprenyl)benzene-1,4-diol (R09737, EC 2.1.1.201). Catalysed by demethylmenaquinone methyltransferase / 2-methoxy-6-polyprenyl-1,4-benzoquinol methylase: ubiE (XCV0698).
Step 8: 5-Methoxy-2-methyl-3-(all-trans-polyprenyl)benzene-1,4-diol => 3-Demethylubiquinol. 5-Methoxy-2-methyl-3-(all-trans-polyprenyl)benzene-1,4-diol + Reduced acceptor + Oxygen <=> 3-Demethylubiquinol + Acceptor + H2O (R12067, EC 1.14.99.60). Catalysed by 3-demethoxyubiquinol 3-hydroxylase: ubif (XCV0908); 3-demethoxyubiquinol 3-hydroxylase: XCV0522.
Step 9: 3-Demethylubiquinol => Ubiquinol. S-Adenosyl-L-methionine + 3-Demethylubiquinol <=> S-Adenosyl-L-homocysteine + Ubiquinol (R12657, EC 2.1.1.64). Catalysed by 2-polyprenyl-6-hydroxyphenyl methylase / 3-demethylubiquinone-9 3-methyltransferase: ubiG.

[Reaction sequence 16 (genes listed for only part of it)]
Step 1: L-Tryptophan => L-Formylkynurenine. L-Tryptophan + Oxygen <=> L-Formylkynurenine (R00678, EC 1.13.11.11). Catalysed by tryptophan 2,3-dioxygenase: XCV0478.
Step 2: L-Formylkynurenine => L-Kynurenine. Reaction R01959. No gene is listed for this step.
Step 3: L-Kynurenine => 3-Hydroxy-L-kynurenine. L-Kynurenine + Oxygen + NADPH + H+ <=> 3-Hydroxy-L-kynurenine + NADP+ + H2O (R01960, EC 1.14.13.9). Catalysed by kynurenine 3-monooxygenase: XCV1641.
Step 4: 3-Hydroxy-L-kynurenine => 3-Hydroxyanthranilate. 3-Hydroxy-L-kynurenine + H2O <=> 3-Hydroxyanthranilate + L-Alanine (R02668, EC 3.7.1.3). Catalysed by kynureninase: XCV1642.
Step 5: 3-Hydroxyanthranilate => 2-Amino-3-carboxymuconate semialdehyde. 3-Hydroxyanthranilate + Oxygen <=> 2-Amino-3-carboxymuconate semialdehyde (R02665, EC 1.13.11.6). Catalysed by 3-hydroxyanthranilate 3,4-dioxygenase: XCV1645.
Step 6: 2-Amino-3-carboxymuconate semialdehyde => Quinolinate. Quinolinate + H2O <=> 2-Amino-3-carboxymuconate semialdehyde (R04293). Non-enzymatic.
Step 7: Quinolinate => Nicotinate D-ribonucleotide. Nicotinate D-ribonucleotide + Diphosphate + CO2 <=> Quinolinate + 5-Phospho-alpha-D-ribose 1-diphosphate (R03348, EC 2.4.2.19). Catalysed by nicotinate-nucleotide pyrophosphorylase (carboxylating): nadC (XCV2831).
Step 8: Nicotinate D-ribonucleotide => Deamino-NAD+. ATP + Nicotinate D-ribonucleotide <=> Diphosphate + Deamino-NAD+ (R03005, EC 2.7.7.18). Catalysed by nicotinate-nucleotide adenylyltransferase: nadD (XCV2934).
Step 9: Deamino-NAD+ => NAD+. ATP + Deamino-NAD+ + L-Glutamine + H2O <=> AMP + Diphosphate + NAD+ + L-Glutamate (R00257, EC 6.3.5.1). Catalysed by NAD+ synthase (glutamine-hydrolysing): nadE (XCV3345).

[Reaction sequence 17]
Step 1: L-Glutamine => Carbamoyl phosphate. 2 ATP + L-Glutamine + HCO3- + H2O <=> 2 ADP + Orthophosphate + L-Glutamate + Carbamoyl phosphate (R00575, EC 6.3.5.5). Catalysed by carbamoyl-phosphate synthase large subunit: carB (XCV1909); carbamoyl-phosphate synthase small subunit: carA (XCV1907).
Step 2: Carbamoyl phosphate => N-Carbamoyl-L-aspartate. Carbamoyl phosphate + L-Aspartate <=> Orthophosphate + N-Carbamoyl-L-aspartate (R01397, EC 2.1.3.2). Catalysed by aspartate carbamoyltransferase catalytic subunit: pyrB (XCV3061).
Step 3: N-Carbamoyl-L-aspartate => (S)-Dihydroorotate. (S)-Dihydroorotate + H2O <=> N-Carbamoyl-L-aspartate (R01993, EC 3.5.2.3). Catalysed by dihydroorotase: pyrC (XCV2559).
Step 4: (S)-Dihydroorotate => Orotate. (S)-Dihydroorotate + Quinone <=> Orotate + Hydroquinone (R01868, EC 1.3.5.2). Catalysed by dihydroorotate dehydrogenase: pyrD (XCV1835).
Step 5: Orotate + 5-Phospho-alpha-D-ribose 1-diphosphate => Orotidine 5'-phosphate. Orotidine 5'-phosphate + Diphosphate <=> Orotate + 5-Phospho-alpha-D-ribose 1-diphosphate (R01870, EC 2.4.2.10). Catalysed by orotate phosphoribosyltransferase: pyrE (XCV4016).
Step 6: Orotidine 5'-phosphate => UMP. Orotidine 5'-phosphate <=> UMP + CO2 (R00965, EC 4.1.1.23). Catalysed by orotidine-5'-phosphate decarboxylase: pyrF (XCV4378).

[Reaction sequence 18 (genes listed for only part of it)]
Step 1: Sulfur-carrier protein => Adenylyl-[sulfur-carrier protein]. Reaction R07459. No gene is listed for this step.
Step 2: Adenylyl-[sulfur-carrier protein] => Thiocarboxy-[sulfur-carrier protein]. Reaction R07461. No gene is listed for this step.
Step 3: New starting compound: L-Tyrosine => Iminoglycine. Reaction R10246. No gene is listed for this step.
Step 4: 1-Deoxy-D-xylulose 5-phosphate + Iminoglycine + Thiocarboxy-[sulfur-carrier protein] => 2-[(2R,5Z)-2-Carboxy-4-methylthiazol-5(2H)-ylidene]ethyl phosphate. 1-Deoxy-D-xylulose 5-phosphate + Iminoglycine + Thiocarboxy-[sulfur-carrier protein] <=> 2-[(2R,5Z)-2-Carboxy-4-methylthiazol-5(2H)-ylidene]ethyl phosphate + Sulfur-carrier protein + 2 H2O (R10247, EC 2.8.1.10). Catalysed by thiazole synthase: thiG (XCV3417).
Step 5: 2-[(2R,5Z)-2-Carboxy-4-methylthiazol-5(2H)-ylidene]ethyl phosphate => 2-(2-Carboxy-4-methylthiazol-5-yl)ethyl phosphate. Reaction R09977. No gene is listed for this step.
Step 6: New starting compound: Aminoimidazole ribotide => 4-Amino-2-methyl-5-(phosphooxymethyl)pyrimidine. Aminoimidazole ribotide + S-Adenosyl-L-methionine <=> 4-Amino-2-methyl-5-(phosphooxymethyl)pyrimidine + 5'-Deoxyadenosine + L-Methionine + Formate + CO (R03472, EC 4.1.99.17). Catalysed by phosphomethylpyrimidine synthase: thiC (XCV3575).
Step 7: 4-Amino-2-methyl-5-(phosphooxymethyl)pyrimidine => 4-Amino-5-hydroxymethyl-2-methylpyrimidine diphosphate. ATP + 4-Amino-2-methyl-5-(phosphooxymethyl)pyrimidine <=> ADP + 4-Amino-5-hydroxymethyl-2-methylpyrimidine diphosphate (R04509, EC 2.7.4.7). Catalysed by hydroxymethylpyrimidine/phosphomethylpyrimidine kinase: thiD (XCV1784).
Step 8: 4-Amino-5-hydroxymethyl-2-methylpyrimidine diphosphate + 2-(2-Carboxy-4-methylthiazol-5-yl)ethyl phosphate => Thiamin monophosphate. 4-Amino-5-hydroxymethyl-2-methylpyrimidine diphosphate + 2-(2-Carboxy-4-methylthiazol-5-yl)ethyl phosphate <=> Thiamin monophosphate + Diphosphate + CO2 (R10712, EC 2.5.1.3). Catalysed by thiamine-phosphate pyrophosphorylase: thiE (XCV3532).
Step 9: Thiamin monophosphate => Thiamin diphosphate. ATP + Thiamin monophosphate <=> ADP + Thiamin diphosphate (R00617, EC 2.7.4.16). Catalysed by thiamine-monophosphate kinase: thiL (XCV0804).

[Reaction sequence 19 (genes listed for only part of it)]
Step 1: D-Erythrose 4-phosphate <=> 4-Phospho-D-erythronate. Reaction R01825. No gene is listed for this step.
Step 2: 4-Phospho-D-erythronate <=> 2-Oxo-3-hydroxy-4-phosphobutanoate. Reaction R04210. No gene is listed for this step.
Step 3: 2-Oxo-3-hydroxy-4-phosphobutanoate <=> O-Phospho-4-hydroxy-L-threonine. O-Phospho-4-hydroxy-L-threonine + 2-Oxoglutarate <=> 2-Oxo-3-hydroxy-4-phosphobutanoate + L-Glutamate (R05085, EC 2.6.1.52). Catalysed by phosphoserine aminotransferase: serC (XCV1689).
Step 4: O-Phospho-4-hydroxy-L-threonine => 2-Amino-3-oxo-4-phosphonooxybutyrate. O-Phospho-4-hydroxy-L-threonine + NAD+ <=> 2-Amino-3-oxo-4-phosphonooxybutyrate + NADH + H+ (R05681, EC 1.1.1.262). Catalysed by 4-hydroxythreonine-4-phosphate dehydrogenase: pdxA (XCV0901).
Step 5: 2-Amino-3-oxo-4-phosphonooxybutyrate => 3-Amino-2-oxopropyl phosphate. 2-Amino-3-oxo-4-phosphonooxybutyrate <=> 3-Amino-2-oxopropyl phosphate + CO2 (R07406, EC 1.1.1.262). Catalysed by 4-hydroxythreonine-4-phosphate dehydrogenase: pdxA.
Step 6: 3-Amino-2-oxopropyl phosphate => Pyridoxine phosphate. 3-Amino-2-oxopropyl phosphate + 1-Deoxy-D-xylulose 5-phosphate <=> Pyridoxine phosphate + Orthophosphate + 2 H2O (R05838, EC 2.6.99.2). Catalysed by pyridoxine 5-phosphate synthase: pdxJ (XCV0013).
Step 7: Pyridoxine phosphate => Pyridoxal phosphate. Pyridoxine phosphate + Oxygen <=> Hydrogen peroxide + Pyridoxal phosphate (R00278, EC 1.4.3.5). Catalysed by pyridoxamine 5'-phosphate oxidase: pdxH (XCV3159).

[Reaction sequence 20 (genes listed for only part of it)]
Step 1: Tetrahydrofolate => 5,10-Methylenetetrahydrofolate. 5,10-Methylenetetrahydrofolate + Glycine + H2O <=> Tetrahydrofolate + L-Serine (R00945, EC 2.1.2.1). Catalysed by glycine hydroxymethyltransferase: glyA (XCV0794).
Step 2: 5,10-Methylenetetrahydrofolate <=> 5,10-Methenyltetrahydrofolate. 5,10-Methylenetetrahydrofolate + NADP+ <=> 5,10-Methenyltetrahydrofolate + NADPH (R01220, EC 1.5.1.5). Catalysed by methylenetetrahydrofolate dehydrogenase (NADP+) / methenyltetrahydrofolate cyclohydrolase: folD (XCV2487).
Step 3: 5,10-Methenyltetrahydrofolate <=> 10-Formyltetrahydrofolate. 5,10-Methenyltetrahydrofolate + H2O <=> 10-Formyltetrahydrofolate + H+ (R01655, EC 3.5.4.9). Catalysed by methylenetetrahydrofolate dehydrogenase (NADP+) / methenyltetrahydrofolate cyclohydrolase: folD.
Step 4: 10-Formyltetrahydrofolate => Tetrahydrofolate. Reaction R00943. No gene is listed for this step.

[Further reactions]
  1,4-Dihydroxy-2-naphthoyl-CoA => 1,4-Dihydroxy-2-naphthoate. 1,4-Dihydroxy-2-naphthoyl-CoA + H2O <=> 1,4-Dihydroxy-2-naphthoate + CoA (R07262, EC 3.1.2.28). Catalysed by 1,4-dihydroxy-2-naphthoyl-CoA hydrolase: XCV0179.
  Demethylmenaquinol => Menaquinol. Demethylmenaquinol + S-Adenosyl-L-methionine <=> Menaquinol + S-Adenosyl-L-homocysteine (R09736, EC 2.1.1.163). Catalysed by demethylmenaquinone methyltransferase / 2-methoxy-6-polyprenyl-1,4-benzoquinol methylase: ubiE.
  Coproporphyrin III => Fe-coproporphyrin III. Fe-coproporphyrin III + 2 H+ <=> Coproporphyrin III + Fe2+ (R11329, EC 4.99.1.9). Catalysed by protoporphyrin/coproporphyrin ferrochelatase: hemH.
  D-Glucose 1-phosphate => UDP-glucose. UTP + D-Glucose 1-phosphate <=> Diphosphate + UDP-glucose (R00289, EC 2.7.7.9). Catalysed by UTP--glucose-1-phosphate uridylyltransferase: galU (XCV2490).
  UDP-glucose => UDP-glucuronate. UDP-glucose + H2O + 2 NAD+ <=> UDP-glucuronate + 2 NADH + 2 H+ (R00286, EC 1.1.1.22). Catalysed by UDPglucose 6-dehydrogenase: ugd1 (XCV1594), ugd2 (XCV3705).
  L-Gulonate => L-Gulono-1,4-lactone. L-Gulono-1,4-lactone + H2O <=> L-Gulonate (R02933, EC 3.1.1.17). Catalysed by gluconolactonase: gnl (XCV0577), gnl1 (XCV4353).
  Thiamin monophosphate => Thiamine. Thiamin monophosphate + H2O <=> Thiamine + Orthophosphate (R02135, EC 3.1.3.1). Catalysed by alkaline phosphatase: phoA.
  3-Aminopropanal => beta-Alanine. 3-Aminopropanal + NAD+ + H2O <=> beta-Alanine + NADH + H+ (R00904, EC 1.2.1.3). Catalysed by aldehyde dehydrogenase (NAD+): XCV0917, XCV4345.
  8-Amino-7-(carboxyamino)nonanoate => Dethiobiotin. 8-Amino-7-(carboxyamino)nonanoate + ATP <=> Dethiobiotin + ADP + Orthophosphate (R12934, EC 6.3.3.3). Catalysed by dethiobiotin synthetase: bioD.
  Phylloquinone => Phylloquinol. Phylloquinone + NADH + H+ <=> Phylloquinol + NAD+ (R03816, EC 1.6.5.2). Catalysed by NAD(P)H dehydrogenase (quinone): wrbA (XCV0967), XCV3829; NAD(P)H dehydrogenase (quinone): XCV0349.
  Heme => Heme O. Heme + H2O + trans,trans-Farnesyl diphosphate <=> Heme O + Diphosphate (R07411, EC 2.5.1.141). Catalysed by heme o synthase: ctaB (XCV3997).
  Heme O => Heme A. Heme O + H2O + 2 Acceptor <=> Heme A + 2 Reduced acceptor (R07412, EC 1.17.99.9). Catalysed by heme a synthase: XCV3998.
  GTP => 7,8-Dihydroneopterin 3'-triphosphate. GTP + H2O <=> 7,8-Dihydroneopterin 3'-triphosphate + Formate (R00424, EC 3.5.4.16). Catalysed by GTP cyclohydrolase IA: folE; GTP cyclohydrolase IB: XCV1813.
  7,8-Dihydroneopterin 3'-triphosphate => 6-Pyruvoyltetrahydropterin. 7,8-Dihydroneopterin 3'-triphosphate <=> 6-Pyruvoyltetrahydropterin + Triphosphate (R04286, EC 4.2.3.12). Catalysed by 6-pyruvoyltetrahydropterin/6-carboxytetrahydropterin synthase: ptpS (XCV3734).
  4-Methyl-5-(2-phosphooxyethyl)thiazole + 4-Amino-5-hydroxymethyl-2-methylpyrimidine diphosphate => Thiamin monophosphate. 4-Amino-5-hydroxymethyl-2-methylpyrimidine diphosphate + 4-Methyl-5-(2-phosphooxyethyl)thiazole <=> Diphosphate + Thiamin monophosphate (R03223, EC 2.5.1.3). Catalysed by thiamine-phosphate pyrophosphorylase: thiE.
  Menaquinone => Menaquinol. Menaquinone + H+ + NADH <=> Menaquinol + NAD+ (R02964, EC 1.6.5.2). Catalysed by NAD(P)H dehydrogenase (quinone): wrbA, XCV3829; NAD(P)H dehydrogenase (quinone): XCV0349.
  NAD+ => NADP+. ATP + NAD+ <=> ADP + NADP+ (R00104, EC 2.7.1.23). Catalysed by NAD+ kinase: ppnk (XCV1636).
  Dihydrofolate <=> Folate. Dihydrofolate + NAD+ <=> Folate + NADH + H+ (R02235, EC 1.5.1.3). Catalysed by dihydrofolate reductase: folA.
  Folate => Tetrahydrofolate. Tetrahydrofolate + 2 NAD+ <=> Folate + 2 NADH + 2 H+ (R00937, EC 1.5.1.3). Catalysed by dihydrofolate reductase: folA.
  Tetrahydrofolate <=> THF-L-glutamate. ATP + Tetrahydrofolate + L-Glutamate <=> ADP + Orthophosphate + THF-L-glutamate (R00942, EC 6.3.2.17). Catalysed by dihydrofolate synthase / folylpolyglutamate synthase: folC.
  Folate => Tetrahydrofolate. Tetrahydrofolate + 2 NADP+ <=> Folate + 2 NADPH + 2 H+ (R00940, EC 1.5.1.3). Catalysed by dihydrofolate reductase: folA.
  Dihydrofolate <=> Folate. Dihydrofolate + NADP+ <=> Folate + NADPH + H+ (R02236, EC 1.5.1.3). Catalysed by dihydrofolate reductase: folA.
  UDP-glucuronate <=> UDP-D-galacturonate (R01385, EC 5.1.3.6). Catalysed by UDP-glucuronate 4-epimerase: wbnF (XCV4021).
  4-Amino-5-hydroxymethyl-2-methylpyrimidine => 4-Amino-2-methyl-5-(phosphooxymethyl)pyrimidine. ATP + 4-Amino-5-hydroxymethyl-2-methylpyrimidine <=> ADP + 4-Amino-2-methyl-5-(phosphooxymethyl)pyrimidine (R03471, EC 2.7.1.49). Catalysed by hydroxymethylpyrimidine/phosphomethylpyrimidine kinase: thiD.
  Enzyme N6-(dihydrolipoyl)lysine <=> Enzyme N6-(lipoyl)lysine. Enzyme N6-(dihydrolipoyl)lysine + NAD+ <=> Enzyme N6-(lipoyl)lysine + NADH + H+ (R07618, EC 1.8.1.4). Catalysed by dihydrolipoyl dehydrogenase: lpd (XCV1576), XCV2303, lpdA (XCV3777).
  Pyridoxal <=> Pyridoxal phosphate. ATP + Pyridoxal <=> ADP + Pyridoxal phosphate (R00174, EC 2.7.1.35). Catalysed by pyridoxine kinase: pdxY (XCV1566).
  L-Methionine => S-Adenosyl-L-methionine. Orthophosphate + Diphosphate + S-Adenosyl-L-methionine <=> ATP + L-Methionine + H2O (R00177, EC 2.5.1.6). Catalysed by S-adenosylmethionine synthetase: metK (XCV0865).
  Nicotinate => Nicotinate D-ribonucleotide. Nicotinate D-ribonucleotide + Diphosphate + ADP + Orthophosphate <=> Nicotinate + 5-Phospho-alpha-D-ribose 1-diphosphate + ATP + H2O + H+ (R01724, EC 6.3.4.21). Catalysed by nicotinate phosphoribosyltransferase: pncB (XCV3647).
  Cob(I)alamin => Cobamide coenzyme. ATP + Cob(I)alamin <=> Triphosphate + Cobamide coenzyme (R01492, EC 2.5.1.17). Catalysed by cob(I)alamin adenosyltransferase: XCV0905; cob(I)alamin adenosyltransferase: cobA.
  Biopterin => Tetrahydrobiopterin. Tetrahydrobiopterin + 2 NADP+ <=> Biopterin + 2 NADPH + 2 H+ (R01812, EC 1.5.1.33). Catalysed by pteridine reductase: XCV0748.
  Pyridoxine <=> Pyridoxine phosphate. ATP + Pyridoxine <=> ADP + Pyridoxine phosphate (R01909, EC 2.7.1.35). Catalysed by pyridoxine kinase: pdxY.
  3-(4-Hydroxyphenyl)pyruvate => Homogentisate. 3-(4-Hydroxyphenyl)pyruvate + Oxygen <=> Homogentisate + CO2 (R02521, EC 1.13.11.27). Catalysed by 4-hydroxyphenylpyruvate dioxygenase: XCV0482.
  Biopterin => 7,8-Dihydrobiopterin. 7,8-Dihydrobiopterin + NADP+ <=> Biopterin + NADPH + H+ (R12644, EC 1.5.1.33). Catalysed by pteridine reductase: XCV0748.
  7,8-Dihydrobiopterin => Tetrahydrobiopterin. Tetrahydrobiopterin + NADP+ <=> 7,8-Dihydrobiopterin + NADPH + H+ (R11765, EC 1.5.1.3, 1.5.1.33). Catalysed by dihydrofolate reductase: folA; pteridine reductase: XCV0748.
  THF-polyglutamate <=> THF-polyglutamate. ATP + THF-polyglutamate(n) + L-Glutamate <=> ADP + Orthophosphate + THF-polyglutamate(n+1) (R04241, EC 6.3.2.17). Catalysed by dihydrofolate synthase / folylpolyglutamate synthase: folC.

The pathway described above: Biosynthesis of cofactors - Xanthomonas euvesicatoria pv. vesicatoria
KEGG pathway xcv01240

[Modules complete in this genome]
  Riboflavin biosynthesis, plants and bacteria, GTP => riboflavin/FMN/FAD (M00125)
  Tetrahydrofolate biosynthesis, GTP => THF (M00126)
  Adenine ribonucleotide biosynthesis, IMP => ADP,ATP (M00049)
  Pyrimidine ribonucleotide biosynthesis, UMP => UDP/UTP,CDP/CTP (M00052)
  Glutathione biosynthesis, glutamate => glutathione (M00118)
  Pantothenate biosynthesis, valine/L-aspartate => pantothenate (M00119)
  Coenzyme A biosynthesis, pantothenate => CoA (M00120)
  Heme biosynthesis, plants and bacteria, glutamate => heme (M00121)
  Cobalamin biosynthesis, cobyrinate a,c-diamide => cobalamin (M00122)
  Biotin biosynthesis, pimeloyl-ACP/CoA => biotin (M00123)
  Siroheme biosynthesis, glutamyl-tRNA => siroheme (M00846)
  Lipoic acid biosynthesis, plants and bacteria, octanoyl-ACP => dihydrolipoyl-E2/H (M00881)
  Molybdenum cofactor biosynthesis, GTP => molybdenum cofactor (M00880)
